Cardiolipin Biosynthesis CL(i-13:0/i-22:0/a-25:0/i-14:0) (SMP0060278, PW061228)

Organism: Homo sapiens
Category: Disease

Summary:
Cardiolipin (CL) is an important component of the inner mitochondrial membrane where it constitutes about 20% of the total lipid composition. It is essential for the optimal function of numerous enzymes that are involved in mitochondrial energy metabolism. (Wikipedia) Cardiolipin biosynthesis occurs mainly in the mitochondria, but there also exists an alternative synthesis route for CDP-diacylglycerol that takes place in the endoplasmic reticulum. This second route may supplement this pathway. All membrane-localized enzymes are coloured dark green in the image. First, dihydroxyacetone phosphate (or glycerone phosphate) from glycolysis is used by the cytosolic enzyme glycerol-3-phosphate dehydrogenase [NAD(+)] to synthesize sn-glycerol 3-phosphate. Second, the mitochondrial outer membrane enzyme glycerol-3-phosphate acyltransferase esterifies an acyl-group to the sn-1 position of sn-glycerol 3-phosphate to form 1-acyl-sn-glycerol 3-phosphate (lysophosphatidic acid or LPA). Third, the enzyme 1-acyl-sn-glycerol-3-phosphate acyltransferase converts LPA into phosphatidic acid (PA or 1,2-diacyl-sn-glycerol 3-phosphate) by esterifying an acyl-group to the sn-2 position of the glycerol backbone. PA is then transferred to the inner mitochondrial membrane to continue cardiolipin synthesis. Fourth, magnesium-dependent phosphatidate cytidylyltransferase catalyzes the conversion of PA into CDP-diacylglycerol. Fifth, CDP-diacylglycerol--glycerol-3-phosphate 3-phosphatidyltransferase synthesizes phosphatidylglycerophosphate (PGP). Sixth, phosphatidylglycerophosphatase and protein-tyrosine phosphatase dephosphorylates PGP to form phosphatidylglycerol (PG). Last, cardiolipin synthase catalyzes the synthesis of cardiolipin by transferring a phosphatidyl group from a second CDP-diacylglycerol to PG. It requires a divalent metal cation cofactor. Newly synthesized cardiolipins undergo remodeling, a process carried out by the enzyme tafazzin. A mutated tafazzin gene disrupts this post-synthetic remodeling and causes Barth syndrome (BTHS), an X-linked human disease (PMID: 16973164). BTHS patients seem to lack acyl specificity and consequently, many potential cardiolipin species can exist (PMID: 16226238).

Reactions and transport:
1. NADH + Dihydroxyacetone phosphate + Hydrogen Ion => NAD + Glycerol 3-phosphate; enzyme: Glycerol-3-phosphate dehydrogenase [NAD(+)], cytoplasmic (GPD1)
2. Isotridecanoyl-CoA + Glycerol 3-phosphate => Coenzyme A + LPA(i-13:0/0:0); enzyme: Glycerol-3-phosphate acyltransferase 1, mitochondrial (GPAM)
3. LPA(i-13:0/0:0) + Isodocosanoyl-CoA => Coenzyme A + PA(i-13:0/i-22:0); enzyme: 1-acyl-sn-glycerol-3-phosphate acyltransferase epsilon (AGPAT5)
4. Cytidine triphosphate + PA(i-13:0/i-22:0) => CDP-DG(i-13:0/i-22:0) + Pyrophosphate; enzyme: Phosphatidate cytidylyltransferase 2 (CDS2); EC 2.7.7.41
5. CDP-DG(i-13:0/i-22:0) + Glycerol 3-phosphate => Cytidine monophosphate + PGP(i-13:0/i-22:0); enzyme: CDP-diacylglycerol--glycerol-3-phosphate 3-phosphatidyltransferase, mitochondrial (PGS1); EC 2.7.8.5
6. Water + PGP(i-13:0/i-22:0) => PG(i-13:0/i-22:0) + Phosphate; enzyme: Phosphatidylglycerophosphatase and protein-tyrosine phosphatase 1 (PTPMT1)
7. CDP-DG(a-25:0/i-14:0) + PG(i-13:0/i-22:0) => Cytidine monophosphate + CL(i-13:0/i-22:0/a-25:0/i-14:0); enzyme: Cardiolipin synthase (CRLS1)

Linked pathways:
Glycolysis via Dihydroxyacetone phosphate

Proteins:
Phosphatidate cytidylyltransferase 2 (CDS2, O95674); Cardiolipin synthase (CRLS1, Q9UJA2); CDP-diacylglycerol--glycerol-3-phosphate 3-phosphatidyltransferase, mitochondrial (PGS1, Q32NB8); Glycerol-3-phosphate acyltransferase 1, mitochondrial (GPAM, Q9HCL2); Glycerol-3-phosphate dehydrogenase [NAD(+)], cytoplasmic (GPD1, P21695); Phosphatidylglycerophosphatase and protein-tyrosine phosphatase 1 (PTPMT1, Q8WUK0); 1-acyl-sn-glycerol-3-phosphate acyltransferase epsilon (AGPAT5, Q9NUQ2)

Metabolites:
CDP-DG(a-25:0/i-14:0); CDP-DG(i-13:0/i-22:0); CL(i-13:0/i-22:0/a-25:0/i-14:0); Coenzyme A; Cytidine monophosphate; Cytidine triphosphate; Dihydroxyacetone phosphate; Glycerol 3-phosphate; Hydrogen Ion; Isodocosanoyl-CoA; Isotridecanoyl-CoA; LPA(i-13:0/0:0); NAD; NADH; PA(i-13:0/i-22:0); PG(i-13:0/i-22:0); PGP(i-13:0/i-22:0); Phosphate; Pyrophosphate; Water

References:
PMID 16678169, PMID 21173190, PMID 22409430, PMID 18238778, PMID 16460752, PMID 24549054, PMID 7772607, PMID 14702039, PMID 17974005